One subsystem of 28037.232 (emmamglass/PATHGENN), a genome-scale metabolic model of Streptococcus mitis: 5 reactions and 7 genes.
The model file names no subsystems; reactions are grouped by the subsystem or pathway that their identifiers have in BiGG, VMH, KEGG or MetaCyc, so a group may be only a fragment of its pathway.
Identifiers like vei:Veis_0353 are KEGG genes, often of other species, which seem to stand in for this genome's matching genes.

- Benzamide + H2O → Benzoate + NH3 in the cytosol. Acylamide aminohydrolase (EC 3.5.1.4), encoded by vei:Veis_0353 or lagg:B0E33_10030 or fbt:D770_25305.
- 4-Nitrophenyl phosphate + H2O ⇌ PNP + Phosphate in the cytosol. 4-Nitrophenylphosphatase (EC 3.1.3.1, 3.1.3.2, 3.1.3.41), encoded by sgw:D7D53_05440.
- Benzoyl phosphate + H2O → Phosphate + H+ + Benzoate in the cytosol. Benzoyl phosphate phosphohydrolase (EC 3.6.1.7), encoded by spn:SP_1974.
- (S)-Mandelate + FMN ⇌ Benzoylformate + FMNH2 in the cytosol. (S)-2-Hydroxy-2-Phenylacetate:Acceptor 2-Oxidoreductase (EC 1.1.99.31), encoded by bhm:D558_0941.
- Nitrobenzol + O2 + 2 H+ ⇌ Nitrite + Catechol in the cytosol. Nitrobenzene 1,2-Dioxygenase (EC 1.14.-.-), encoded by alt:ambt_18035.

Genes: vei:Veis_0353, lagg:B0E33_10030, fbt:D770_25305, sgw:D7D53_05440, spn:SP_1974, bhm:D558_0941, alt:ambt_18035

Subsystem: Aminobenzoate degradation